ecoli_k12 (kshitijtandon/fisabio-gapseq-workshop): choline degradation I
Organism: an organism or community that the file does not name
4 reactions and 9 genes.

reaction | equation | compartment | EC | gene rule | PMID
Choline:(PQQ) 1-oxidoreductase | Choline + Pyrroloquinoline-quinone -> Betaine aldehyde + PQQH2 | cytosol | 1.1.99.1 | NP_414845.1 | -
p-cumic alcohol:NAD+ oxidoreductase | H2O + Betaine aldehyde + NAD -> 2 H+ + NADH + BET | cytosol | 1.2.1.8 | NP_414845.1 or NP_414846.1 or NP_415816.1 or NP_415903.4 or NP_415933.1 or NP_415961.1 or NP_416042.2 or NP_417147.1 or NP_418045.4 | -
p-Cumic alcohol:NADP+ oxidoreductase | H2O + Betaine aldehyde + NADP <-> 2 H+ + NADPH + BET | cytosol | 1.2.1.8 | NP_414845.1 or NP_414846.1 or NP_415816.1 or NP_415903.4 or NP_415933.1 or NP_415961.1 or NP_416042.2 or NP_417147.1 or NP_418045.4 | -
Choline 1-oxidoreductase | H2O + Betaine aldehyde + Pyrroloquinoline-quinone -> H+ + PQQH2 + BET | cytosol | 1.1.99.1 | NP_414845.1 | -